One subsystem of AGORA2 Streptococcus pneumoniae INV104, a genome-scale metabolic model of Streptococcus pneumoniae INV104, version 2.01: 3 reactions and 4 genes.

1. 4-Hydroxy-L-threonine synthase, EC 4.2.3.1
   Water + O-Phospho-4-hydroxy-L-threonine -> 4-Hydroxy-L-threonine + hydrogenphosphate  (cytosol)
   Genes: INV104_RS10380

2. Pyridoxine biosynthesis glutamine amidotransferase, EC 2.4.2.-
   Glyceraldehyde 3-phosphate + L-glutamine + D-ribulose 5-phosphate(2-) -> L-glutamate + 3 Water + proton + hydrogenphosphate + Pyridoxal 5-phosphate  (cytosol)
   Genes: INV104_RS07160 or INV104_RS07165

3. Pyridoxal Kinase, EC 2.7.1.35
   ATP + Pyridoxal -> ADP + proton + Pyridoxal 5-phosphate  (cytosol)
   Genes: 869269.3.1707_12.peg

Subsystem: Vitamin B6 metabolism